AGORA2 Streptococcus agalactiae GB00247: Drug metabolism
Organism: Streptococcus agalactiae GB00247
174 reactions and 3 genes.

1. 1-hydroxy S-ibuprofen beta-glucuronidase
   1-hydroxy S-ibuprofen-glucuronide + H2O => 1-hydroxy S-ibuprofen + D-glucuronate + H+  (cytosol)
   Genes: 1154912.3.1650_56.peg

2. 1-OH-midazolam-glucuronide beta-glucuronidase
   1-OH-midazolam-glucuronide + H2O => 1-OH-midazolam + D-glucuronate  (cytosol)
   Genes: 1154912.3.1650_56.peg

3. 2-hydroxy-atorvastatin-acyl-glucuronide beta-glucuronidase
   2-hydroxy-atorvastatin-acyl-glucuronide + H2O => 2-hydroxy-atorvastatin-acid / ortho-hydroxy-atorvastatin acid + D-glucuronate + H+  (cytosol)
   Genes: 1154912.3.1650_56.peg

4. 2-hydroxy-atorvastatin-lactone-glucuronide beta-glucuronidase
   2-hydroxy-atorvastatin-lactone-glucuronide + H2O => 2-hydroxy-atorvastatin-lactone / ortho-hydroxy-atorvastatin lactone + D-glucuronate  (cytosol)
   Genes: 1154912.3.1650_56.peg

5. 2-hydroxy-S-ibuprofen beta-glucuronidase
   2-hydroxy S-ibuprofen-glucuronide + H2O => 2-hydroxy-S-ibuprofen + D-glucuronate + H+  (cytosol)
   Genes: 1154912.3.1650_56.peg

6. 2-Hydroxy Carbamazepine Glucuronide beta-glucuronidase
   2-Hydroxy Carbamazepine Glucuronide + H2O => 2-Hydroxycarbamazepine + D-glucuronate  (cytosol)
   Genes: 1154912.3.1650_56.peg

7. 2-Hydroxymetronidazole Glucuronide beta-glucuronidase
   2-Hydroxymetronidazole Glucuronide + H2O => 2-Hydroxymetronidazole + D-glucuronate  (cytosol)
   Genes: 1154912.3.1650_56.peg

8. 3-hydroxy S-ibuprofen beta-glucuronidase
   3-hydroxy S-ibuprofen-glucuronide + H2O => 3-hydroxy S-ibuprofen + D-glucuronate + H+  (cytosol)
   Genes: 1154912.3.1650_56.peg

9. 3-Hydroxy Carbamazepine Glucuronide beta-glucuronidase
   3-Hydroxy Carbamazepine Glucuronide + H2O => 3-Hydroxycarbamazepine + D-glucuronate  (cytosol)
   Genes: 1154912.3.1650_56.peg

10. 3-Hydroxydesloratadine Glucuronide beta-glucuronidase
   3-Hydroxydesloratadine Glucuronide + H2O => 3-Hydroxydesloratadine + D-glucuronate  (cytosol)
   Genes: 1154912.3.1650_56.peg

11. 3-Hydroxy N-Desethylamiodarone Glucuronide (3-Hydroxy_MDEA_Glc) (M15) beta-glucuronidase
   3-Hydroxy N-Desethylamiodarone Glucuronide (3-Hydroxy_MDEA_Glc) (M15) + H2O => 3-Hydroxy N-Desethylamiodarone (3-Hydroxy_MDEA) (M8) + D-glucuronate  (cytosol)
   Genes: 1154912.3.1650_56.peg

12. 3-Hydroxymorphinan O-Glucuronide beta-glucuronidase
   3-Hydroxymorphinan O-Glucuronide + H2O => 3-Hydroxymorphinan + D-glucuronate  (cytosol)
   Genes: 1154912.3.1650_56.peg

13. 4-Dehydroxytempol 1-O-Glucuronide beta-glucuronidase
   4-Dehydroxytempol 1-O-Glucuronide + H2O => 4-Dehydroxytempol + D-glucuronate + H+  (cytosol)
   Genes: 1154912.3.1650_56.peg

14. 4-OH-midazolam-glucuronide beta-glucuronidase
   4-OH-midazolam-glucuronide + H2O => 4-OH-midazolam + D-glucuronate  (cytosol)
   Genes: 1154912.3.1650_56.peg

15. 4-Hydroxydiclofenac Glucuronide beta-glucuronidase
   4-Hydroxydiclofenac Glucuronide + H2O => 4-Hydroxydiclofenac + D-glucuronate + H+  (cytosol)
   Genes: 1154912.3.1650_56.peg

16. 4-Hydroxybenzyl Ketoprofen Glucuronide beta-glucuronidase
   4-Hydroxybenzyl Ketoprofen Glucuronide + H2O => 4-Hydroxybenzyl Ketoprofen + D-glucuronate + H+  (cytosol)
   Genes: 1154912.3.1650_56.peg

17. 4-Hydroxy Levamisole Glucuronide beta-glucuronidase
   4-Hydroxy Levamisole Glucuronide + H2O => 4-Hydroxy Levamisole (M1) + D-glucuronate  (cytosol)
   Genes: 1154912.3.1650_56.peg

18. 4-Hydroxymethamphetamine Glucuronide beta-glucuronidase
   4-Hydroxymethamphetamine Glucuronide + H2O => 4-Hydroxymethamphetamine + D-glucuronate + H+  (cytosol)
   Genes: 1154912.3.1650_56.peg

19. 4-Hydroxypropranolol Glucuronide beta-glucuronidase
   4-Hydroxypropranolol Glucuronide + H2O => 4-Hydroxypropanolol + D-glucuronate  (cytosol)
   Genes: 1154912.3.1650_56.peg

20. 4-Hydroxy Triazolam Glucuronide beta-glucuronidase
   4-Hydroxy Triazolam Glucuronide + H2O => 4-Hydroxytriazolam + D-glucuronate  (cytosol)
   Genes: 1154912.3.1650_56.peg

21. 4-Hydroxyvoriconazole Glucuronide beta-glucuronidase
   4-Hydroxyvoriconazole Glucuronide + H2O => 4-Hydroxyvoriconazole + D-glucuronate + H+  (cytosol)
   Genes: 1154912.3.1650_56.peg

22. 5-hydroxy-fluvastatin-glucuronide beta-glucuronidase
   5-hydroxy-fluvastatin-glucuronide + H2O => 5-hydroxy-fluvastatin + D-glucuronate  (cytosol)
   Genes: 1154912.3.1650_56.peg

23. 5-Hydroxy-Sulfapyridine-O-Glucuronide beta-glucuronidase
   5-Hydroxy-Sulfapyridine-O-Glucuronide + H2O => 5-Hydroxy-Sulfapyridine + D-glucuronate + H+  (cytosol)
   Genes: 1154912.3.1650_56.peg

24. 6-beta-OH-gliclazide-glucuronide beta-glucuronidase
   6-beta-OH-gliclazide-glucuronide + H2O => 6-beta-OH-gliclazide + D-glucuronate  (cytosol)
   Genes: 1154912.3.1650_56.peg

25. 6-hydroxy-fluvastatin-glucuronide beta-glucuronidase
   6-hydroxy-fluvastatin-glucuronide + H2O => 6-hydroxy-fluvastatin + D-glucuronate  (cytosol)
   Genes: 1154912.3.1650_56.peg

26. 7-beta-OH-gliclazide beta-glucuronidase
   7-beta-OH-gliclazide-glucuronide + H2O => 7-beta-OH-gliclazide + D-glucuronate  (cytosol)
   Genes: 1154912.3.1650_56.peg

27. 7-hydroxy-Efavirenz Glucuronide beta-glucuronidase
   7-hydroxy-Efavirenz Glucuronide + H2O => 7-hydroxy-Efavirenz + D-glucuronate + H+  (cytosol)
   Genes: 1154912.3.1650_56.peg

28. 8 14-Dihydroxyefavirenz Glucuronide beta-glucuronidase
   8,14-Dihydroxyefavirenz Glucuronide + H2O => 8,14-Dihydroxyefavirenz + D-glucuronate + H+  (cytosol)
   Genes: 1154912.3.1650_56.peg

29. 8-hydroxy-Efavirenz Glucuronide beta-glucuronidase
   8-hydroxy-Efavirenz Glucuronide + H2O => 8-hydroxy-Efavirenz + D-glucuronate + H+  (cytosol)
   Genes: 1154912.3.1650_56.peg

30. Acetaminophen glucuronide beta-glucuronidase
   Acetaminophen glucuronide + H2O => acetaminophen/ paracetamol + D-glucuronate  (cytosol)
   Genes: 1154912.3.1650_56.peg

31. Acetaminophen Glucuronide beta-glucuronidase
   Acetaminophen Glucuronide + H2O => acetaminophen/ paracetamol + D-glucuronate  (cytosol)
   Genes: 1154912.3.1650_56.peg

32. Acetyl 4-Aminobenzoylglycine Glucuronide beta-glucuronidase
   Acetyl 4-Aminobenzoylglycine Glucuronide + H2O => Acetyl 4-Aminobenzoylglycine + D-glucuronate  (cytosol)
   Genes: 1154912.3.1650_56.peg

33. 4-Hydroxyalprazolam Glucuronide beta-glucuronidase
   4-Hydroxyalprazolam Glucuronide + H2O => 4-Hydroxyalprazolam + D-glucuronate  (cytosol)
   Genes: 1154912.3.1650_56.peg

34. Alpha-Hydroxyalprazolam Glucuronide beta-glucuronidase
   Alpha-Hydroxyalprazolam Glucuronide + H2O => Alpha-Hydroxyalprazolam + D-glucuronate  (cytosol)
   Genes: 1154912.3.1650_56.peg

35. Desmethylalfentanil Glucuronide (AM14 Glucuronide) beta-glucuronidase
   Desmethylalfentanil Glucuronide (AM14 Glucuronide) + H2O => Desmethylalfentanil (AM14) + D-glucuronate + H+  (cytosol)
   Genes: 1154912.3.1650_56.peg

36. AM1c-glucuronide (cyclosporine) beta-glucuronidase
   AM1c-glucuronide (cyclosporine) + H2O => AM1c (cyclosporine) + D-glucuronate  (cytosol)
   Genes: 1154912.3.1650_56.peg

37. N-(4-Hydroxyphenyl)Propanamide Glucuronide (AM5 Glucuronide) beta-glucuronidase
   N-(4-Hydroxyphenyl)Propanamide Glucuronide (AM5 Glucuronide) + H2O => N-(4-Hydroxyphenyl)Propanamide (AM5) + D-glucuronate + H+  (cytosol)
   Genes: 1154912.3.1650_56.peg

38. Desmethylnoralfentanil Glucuronide (AM6 Glucuronide) beta-glucuronidase
   Desmethylnoralfentanil Glucuronide (AM6 Glucuronide) + H2O => Desmethylnoralfentanil (AM6) + D-glucuronate + H+  (cytosol)
   Genes: 1154912.3.1650_56.peg

39. Carboxylamiodarone Glucuronide (M19) beta-glucuronidase
   Carboxylamiodarone Glucuronide (M19) + H2O => Carboxylamiodarone (M12) + D-glucuronate + H+  (cytosol)
   Genes: 1154912.3.1650_56.peg

40. Amiodarone Glucuronide (M16) beta-glucuronidase
   Amiodarone Glucuronide (M16) + H2O => Amiodarone + D-glucuronate + H+  (cytosol)
   Genes: 1154912.3.1650_56.peg

41. Amantadine M6 Glucuronide beta-glucuronidase
   Amantadine M6 Glucuronide + H2O => Oxidation Product Of M3 M6 + D-glucuronate  (cytosol)
   Genes: 1154912.3.1650_56.peg

42. 4-Aminobenzoylglycine Glucuronide beta-glucuronidase
   4-Aminobenzoylglycine Glucuronide + H2O => 4-Aminobenzoylglycine + D-glucuronate  (cytosol)
   Genes: 1154912.3.1650_56.peg

43. atorvastatin-acyl-glucuronide / G2 beta-glucuronidase
   atorvastatin-acyl-glucuronide / G2 => atorvastatin-lactone + D-glucuronate  (cytosol)
   Genes: 1154912.3.1650_56.peg

44. atorvastatin-ether-glucuronide -G1 beta-glucuronidase
   atorvastatin-ether-glucuronide -G1 + 2 H2O => atorvastatin-acid + 2 D-glucuronate  (cytosol)
   Genes: 1154912.3.1650_56.peg

45. atorvastatin-lactone-ether-glucuronide / G3 beta-glucuronidase
   atorvastatin-lactone-ether-glucuronide / G3 + H2O => atorvastatin-lactone + D-glucuronate  (cytosol)
   Genes: 1154912.3.1650_56.peg

46. Bis-(P-Hydroxy-Phenyl)-Pyridyl-2-Methane Glucuronide beta-glucuronidase
   Bis-(P-Hydroxy-Phenyl)-Pyridyl-2-Methane Glucuronide + H2O => (Bis-(P-Hydroxyphenyl)-Pyridyl-2-Methane + D-glucuronate + H+  (cytosol)
   Genes: 1154912.3.1650_56.peg

47. BILR M10 beta-glucuronidase
   BILR M10 + H2O => BILR 355 + D-glucuronate + H+  (cytosol)
   Genes: 1154912.3.1650_56.peg

48. BILR M12 beta-glucuronidase
   BILR M12 + H2O => BILR M7 + D-glucuronate + H+  (cytosol)
   Genes: 1154912.3.1650_56.peg

49. BILR M15 beta-glucuronidase
   BILR M15 + H2O => BILR M14 + D-glucuronate + H+  (cytosol)
   Genes: 1154912.3.1650_56.peg

50. BILR M16 beta-glucuronidase
   BILR M16 + H2O => BILR 355 + D-glucuronate + H+  (cytosol)
   Genes: 1154912.3.1650_56.peg

51. Bosentan Glucuronide beta-glucuronidase
   Bosentan Glucuronide + H2O => Bosentan + D-glucuronate + H+  (cytosol)
   Genes: 1154912.3.1650_56.peg

52. Benzoic Acid Glucuronide beta-glucuronidase
   Benzoic Acid Glucuronide + H2O => benzoate + D-glucuronate + H+  (cytosol)
   Genes: 1154912.3.1650_56.peg

53. S-carboxy ibuprofen beta-glucuronidase
   S-carboxy ibuprofen glucuronide + H2O => S-carboxy ibuprofen + D-glucuronate + H+  (cytosol)
   Genes: 1154912.3.1650_56.peg

54. Carbamazepine Glucuronide beta-glucuronidase
   Carbamazepine Glucuronide + H2O => Carbamazepine + D-glucuronate  (cytosol)
   Genes: 1154912.3.1650_56.peg

55. CD6168 Glucuronide beta-glucuronidase
   CD6168 Glucuronide + H2O => CD6168 + D-glucuronate + 2 H+  (cytosol)
   Genes: 1154912.3.1650_56.peg

56. Chloramphenicol 3-Glucuronide beta-glucuronidase
   Chloramphenicol 3-Glucuronide + H2O => Chloramphenicol + D-glucuronate  (cytosol)
   Genes: 1154912.3.1650_56.peg

57. Chloramphenicol Microbiota nitroreduction
   Chloramphenicol + H+ + NADPH <=> H2O + NADP+ + Nitrosochloramphenicol  (cytosol)
   Genes: 1154912.3.824.peg

58. Carboxycelecoxib Glucuronide beta-glucuronidase
   Carboxycelecoxib Glucuronide + H2O => Carboxycelecoxib + D-glucuronate + H+  (cytosol)
   Genes: 1154912.3.1650_56.peg

59. Celecoxib Glucuronide beta-glucuronidase
   Celecoxib Glucuronide + H2O => Celecoxib + D-glucuronate  (cytosol)
   Genes: 1154912.3.1650_56.peg

60. Clopidogrel Acyl-Beta-D-Glucuronide beta-glucuronidase
   Clopidogrel Acyl-Beta-D-Glucuronide + H2O => Clopidogrel Carboxylic Acid + D-glucuronate  (cytosol)
   Genes: 1154912.3.1650_56.peg

61. cerivastatin-M1-glucuronide beta-glucuronidase
   cerivastatin-M1-glucuronide + H2O => cerivastatin-M1 + D-glucuronate  (cytosol)
   Genes: 1154912.3.1650_56.peg

62. cerivastatin-M23-glucuronide beta-glucuronidase
   cerivastatin-M23-glucuronide + H2O => cerivastatin-M23 + D-glucuronate  (cytosol)
   Genes: 1154912.3.1650_56.peg

63. Clonazepam Microbiota nitroreduction
   Clonazepam + 3 H+ + 3 NADPH <=> 7-Aminoclonazepam + 2 H2O + 3 NADP+  (cytosol)
   Genes: 1154912.3.824.peg

64. Deaminated Amiodarone Glucuronide (M14) beta-glucuronidase
   Deaminated Amiodarone Glucuronide (M14) + H2O => Deaminated Amiodarone (M5) + D-glucuronate  (cytosol)
   Genes: 1154912.3.1650_56.peg

65. Diclofenac Acyl Glucuronide beta-glucuronidase
   Diclofenac Acyl Glucuronide + H2O => Diclofenac + D-glucuronate + H+  (cytosol)
   Genes: 1154912.3.1650_56.peg

66. Di-N-Desethylamiodarone Glucuronide Conjugate (DDEA_Glc) beta-glucuronidase
   Di-N-Desethylamiodarone Glucuronide Conjugate (DDEA_Glc) + H2O => Di-N-Desethylamiodarone (DDEA) + D-glucuronate  (cytosol)
   Genes: 1154912.3.1650_56.peg

67. Desmethylastemozole Glucuronide beta-glucuronidase
   Desmethylastemozole Glucuronide + H2O => Desmethylastemizole + D-glucuronate  (cytosol)
   Genes: 1154912.3.1650_56.peg

68. Cytidine Deaminase (Gemcitabine)
   Gemcitabine + H2O + H+ => 2,2-Difluorodeoxyuridine + Ammonium  (cytosol)
   Genes: 1154912.3.1426.peg

69. Digoxin 16-Glucuronide beta-glucuronidase
   Digoxin 16-Glucuronide + H2O => Digoxin + D-glucuronate + H+  (cytosol)
   Genes: 1154912.3.1650_56.peg

70. Deleobuvir Glucuronide beta-glucuronidase
   Deleobuvir Glucuronide + H2O => Deleobuvir + D-glucuronate + 2 H+  (cytosol)
   Genes: 1154912.3.1650_56.peg

71. Donepezil Metabolite M11 beta-glucuronidase
   Donepezil Metabolite M11 + H2O => 6-O-Desmethyldonepezil + D-glucuronate  (cytosol)
   Genes: 1154912.3.1650_56.peg

72. Donepezil Metabolite M12 beta-glucuronidase
   Donepezil Metabolite M12 + H2O => 5-O-Desmethyl Donepezil + D-glucuronate  (cytosol)
   Genes: 1154912.3.1650_56.peg

73. Donepezil Metabolite M13 beta-glucuronidase
   Donepezil Metabolite M13 + H2O => Donepezil Metabolite M9 + D-glucuronate  (cytosol)
   Genes: 1154912.3.1650_56.peg

74. Donepezil Metabolite M14 beta-glucuronidase
   Donepezil Metabolite M14 + H2O => Donepezil Metabolite M9 + D-glucuronate  (cytosol)
   Genes: 1154912.3.1650_56.peg

75. Etravarine Dihydroxylated Glucuronide beta-glucuronidase
   Etravarine Dihydroxylated Glucuronide + H2O => Etravarine Dihydroxylated (M4, M5, M6) + D-glucuronate + H+  (cytosol)
   Genes: 1154912.3.1650_56.peg

76. Dihydroxyvoriconazole Glucuronide beta-glucuronidase
   Dihydroxyvoriconazole Glucuronide + H2O => Dihydroxyvoriconazole + D-glucuronate + H+  (cytosol)
   Genes: 1154912.3.1650_56.peg

77. Dextrorphan O-Glucuronide beta-glucuronidase
   Dextrorphan O-Glucuronide + H2O => Dextrorphan + D-glucuronate + H+  (cytosol)
   Genes: 1154912.3.1650_56.peg

78. Efavirenz Glucuronide beta-glucuronidase
   Efavirenz Glucuronide + H2O => Efavirenz + D-glucuronate + H+  (cytosol)
   Genes: 1154912.3.1650_56.peg

79. Eltrombopag Glucuronide (M2) beta-glucuronidase
   Eltrombopag Glucuronide (M2) + H2O => Eltrombopag + D-glucuronate + H+  (cytosol)
   Genes: 1154912.3.1650_56.peg

80. Eltrombopag M4 (Glucuronide Conjugate) beta-glucuronidase
   Eltrombopag M4 (Glucuronide Conjugate) + H2O => D-glucuronate + H+ + Sb_Y (Intermediate Of M4)  (cytosol)
   Genes: 1154912.3.1650_56.peg

81. Estradiol-17-glucuronide beta-glucuronidase
   17beta-estradiol 3-glucosiduronic acid + H2O => Estradiol c + D-glucuronate + H+  (cytosol)
   Genes: 1154912.3.1650_56.peg

82. Estriol-16-glucuronide beta-glucuronidase
   16-Glucuronide-estriol + H2O => Estriol c + D-glucuronate + H+  (cytosol)
   Genes: 1154912.3.1650_56.peg

83. Estrone-3-glucuronide beta-glucuronidase
   estrone 3-glucosiduronic acid + H2O => Estrone cytosol + D-glucuronate + H+  (cytosol)
   Genes: 1154912.3.1650_56.peg

84. Ezetimibe Glucuronide beta-glucuronidase
   Ezetimibe Glucuronide + H2O => Ezetimibe + D-glucuronate  (cytosol)
   Genes: 1154912.3.1650_56.peg

85. fluvstatin-glucuronide beta-glucuronidase
   fluvstatin-glucuronide + H2O => fluvastatin + D-glucuronate  (cytosol)
   Genes: 1154912.3.1650_56.peg

86. des-isopropyl-dihydro-fluvastatin-tetranor-glucuronide beta-glucuronidase
   des-isopropyl-dihydro-fluvastatin-tetranor-glucuronide + H2O => des-isopropyl-dihydro-fluvastatin-tetranor + D-glucuronate  (cytosol)
   Genes: 1154912.3.1650_56.peg

87. Galantamine Glucuronide beta-glucuronidase
   Galantamine Glucuronide + H2O => D-glucuronate + Galantamine  (cytosol)
   Genes: 1154912.3.1650_56.peg

88. Gemfibrozil 1-O-Beta-Glucuronide beta-glucuronidase
   Gemfibrozil 1-O-Beta-Glucuronide + H2O => D-glucuronate + Gemfibrozil + H+  (cytosol)
   Genes: 1154912.3.1650_56.peg

89. M3 Glucuronide beta-glucuronidase
   M3 Glucuronide + H2O => D-glucuronate + Gemfibrozil M3 (Benzoic Acid Metabolite) + H+  (cytosol)
   Genes: 1154912.3.1650_56.peg

90. M2 Glucuronide beta-glucuronidase
   M2 Glucuronide + H2O => D-glucuronate + Gemfibrozil M2 (Benzyl Alcohol Metabolite) + H+  (cytosol)
   Genes: 1154912.3.1650_56.peg

91. M1 Glucuronide beta-glucuronidase
   M1 Glucuronide + H2O => D-glucuronate + Gemfibrozil M1 (4-Ring Hydroxylated Metabolite) + H+  (cytosol)
   Genes: 1154912.3.1650_56.peg

92. glucuronide-thiomethyl-acetaminophen conjugate beta-glucuronidase
   glucuronide-thiomethyl-acetaminophen conjugate + H2O => D-glucuronate + thiomethyl-conjugate-acetaminophen  (cytosol)
   Genes: 1154912.3.1650_56.peg

93. Hesperetin 3 7-Diglucuronide beta-glucuronidase
   H2O + Hesperetin 3,7-Diglucuronide => D-glucuronate + Hesperetin 7-O-Glucuronide (Aglycone Of Hesperidin)  (cytosol)
   Genes: 1154912.3.1650_56.peg

94. Hesperetin 7-O-Glucuronide (Aglycone Of Hesperidin) beta-glucuronidase
   H2O + Hesperetin 7-O-Glucuronide (Aglycone Of Hesperidin) => D-glucuronate + Hesperetin  (cytosol)
   Genes: 1154912.3.1650_56.peg

95. Hesperetin 3 7-Diglucuronide beta-glucuronidase
   H2O + Hesperetin 3,7-Diglucuronide => D-glucuronate + Hesperetin 3-O-Glucuronide (Aglycone Of Hesperidin)  (cytosol)
   Genes: 1154912.3.1650_56.peg

96. Hesperetin 3-O-Glucuronide (Aglycone Of Hesperidin) beta-glucuronidase
   H2O + Hesperetin 3-O-Glucuronide (Aglycone Of Hesperidin) => D-glucuronate + Hesperetin  (cytosol)
   Genes: 1154912.3.1650_56.peg

97. Hesperetin 3-O-Glucuronide 7-Sulfate beta-glucuronidase
   H2O + Hesperetin 3-O-Glucuronide 7-Sulfate => D-glucuronate + H+ + Hesperetin 7-O-Sulfate  (cytosol)
   Genes: 1154912.3.1650_56.peg

98. Hesperetin 7-O-Glucuronide 3-Sulfate beta-glucuronidase
   H2O + Hesperetin 7-O-Glucuronide 3-Sulfate => D-glucuronate + H+ + Hesperetin 3-O-Sulfate  (cytosol)
   Genes: 1154912.3.1650_56.peg

99. ibuprofen acyl glucuronide beta-glucuronidase
   H2O + ibuprofen acyl glucuronide => D-glucuronate + H+ + ibuprofen-S  (cytosol)
   Genes: 1154912.3.1650_56.peg

100. Indomethacin Glucuronide beta-glucuronidase
   H2O + Indomethacin Glucuronide => D-glucuronate + H+ + Indomethacin  (cytosol)
   Genes: 1154912.3.1650_56.peg

101. Indanyl Glucuronide M1 beta-glucuronidase
   H2O + Indanyl Glucuronide M1 => D-glucuronate + H+ + Indinavir  (cytosol)
   Genes: 1154912.3.1650_56.peg

102. Isosorbide 5-Mononitrate 2-Beta-D-Glucuronide beta-glucuronidase
   H2O + Isosorbide 5-Mononitrate 2-Beta-D-Glucuronide => D-glucuronate + Isosorbide 5-Mononitrate  (cytosol)
   Genes: 1154912.3.1650_56.peg

103. Ketoprofen Glucuronide beta-glucuronidase
   H2O + Ketoprofen Glucuronide => D-glucuronate + H+ + Ketoprofen (2-(3-Benzoylphenyl)Propionic Acid)  (cytosol)
   Genes: 1154912.3.1650_56.peg

104. Losartan-N1-glucuronide beta-glucuronidase
   H2O + Losartan-N1-glucuronide => D-glucuronate + H+ + Losartan  (cytosol)
   Genes: 1154912.3.1650_56.peg

105. Losartan-M4 (glucuronide derivative) beta-glucuronidase
   H2O + Losartan-M4 (glucuronide derivative) => D-glucuronate + H+ + Losartan-E3174/ losartan-M6  (cytosol)
   Genes: 1154912.3.1650_56.peg

106. Losartan-N2-glucuronide / Losartan-M7 beta-glucuronidase
   H2O + Losartan-N2-glucuronide / Losartan-M7 => D-glucuronate + H+ + Losartan  (cytosol)
   Genes: 1154912.3.1650_56.peg

107. Midazolam-glucuronide beta-glucuronidase
   H2O + Midazolam-Glucuronide => D-glucuronate + H+ + Midazolam  (cytosol)
   Genes: 1154912.3.1650_56.peg

108. Midazolam Glucuronide beta-glucuronidase
   H2O + Midazolam Glucuronide => D-glucuronate + Midazolam  (cytosol)
   Genes: 1154912.3.1650_56.peg

109. Misonidazole Glucuronide beta-glucuronidase
   H2O + Misonidazole Glucuronide => D-glucuronate + Misonidazole  (cytosol)
   Genes: 1154912.3.1650_56.peg

110. Morphine 3-Glucuronide beta-glucuronidase
   H2O + Morphine 3-Glucuronide => D-glucuronate + H+ + Morphine  (cytosol)
   Genes: 1154912.3.1650_56.peg

111. Morphine 6-Glucuronide beta-glucuronidase
   H2O + Morphine 6-Glucuronide => D-glucuronate + H+ + Morphine  (cytosol)
   Genes: 1154912.3.1650_56.peg

112. Metronidazole Beta-D-Glucuronide beta-glucuronidase
   H2O + Metronidazole Beta-D-Glucuronide => D-glucuronate + Metronidazole  (cytosol)
   Genes: 1154912.3.1650_56.peg

113. Nisoldipine (M5) Glucuronide beta-glucuronidase
   H2O + Nisoldipine (M5) Glucuronide => D-glucuronate + H+ + Nisoldipine (M5)  (cytosol)
   Genes: 1154912.3.1650_56.peg

114. Norverapamil Glucuronide beta-glucuronidase
   H2O + H+ + Norverapamil Glucuronide => D-glucuronate + Norverapamil  (cytosol)
   Genes: 1154912.3.1650_56.peg

115. Nitrazepam Microbiota nitroreduction
   3 H+ + 3 NADPH + Nitrazepam, Benzalin, Neozepam <=> 7-Amino Nitrozepam + 2 H2O + 3 NADP+  (cytosol)
   Genes: 1154912.3.824.peg

116. N-Hydroxylated Phenacetin Glucuronide beta-glucuronidase
   N-Hydroxylated Phenacetin Glucuronide + H2O => N-Hydroxylated Phenacetin + D-glucuronate  (cytosol)
   Genes: 1154912.3.1650_56.peg

117. O-Desmethylepigalantamine Glucuronide beta-glucuronidase
   H2O + O-Desmethylepigalantamine Glucuronide => D-glucuronate + O-Desmethylepigalantamine  (cytosol)
   Genes: 1154912.3.1650_56.peg

118. O-Desmethylgalantamine Glucuronide beta-glucuronidase
   H2O + O-Desmethylgalantamine Glucuronide => D-glucuronate + O-Desmethylgalantamine  (cytosol)
   Genes: 1154912.3.1650_56.peg

119. Etravarine Monohydroxylated Glucuronide (M7) beta-glucuronidase
   H2O + Etravarine Monohydroxylated Glucuronide (M7) => D-glucuronate + H+ + Etravarine Monohydroxylated (M1, M2, M3)  (cytosol)
   Genes: 1154912.3.1650_56.peg

120. Phenobarbital O-Glucuronide beta-glucuronidase
   H2O + Phenobarbital O-Glucuronide => D-glucuronate + P-Hydroxyphenobarbital  (cytosol)
   Genes: 1154912.3.1650_56.peg

121. 3-(3-Hydroxyphenyl)Propionate Glucuronide beta-glucuronidase
   H2O + 3-(3-Hydroxyphenyl)Propionate Glucuronide => D-glucuronate + p-hydroxyphenylpropionic acid  (cytosol)
   Genes: 1154912.3.1650_56.peg

122. Phenacetin Glucuronide beta-glucuronidase
   H2O + Phenacetin Glucuronide => N-Hydroxylated Phenacetin + D-glucuronate  (cytosol)
   Genes: 1154912.3.1650_56.peg

123. Probenecid Acyl Beta-D-Glucuronide beta-glucuronidase
   H2O + Probenecid Acyl Beta-D-Glucuronide => D-glucuronate + H+ + Probenecid  (cytosol)
   Genes: 1154912.3.1650_56.peg

124. Prontosil Glucuronide beta-glucuronidase
   H2O + Prontosil Glucuronide => D-glucuronate + Prontosil  (cytosol)
   Genes: 1154912.3.1650_56.peg

125. Propranolol Glucuronide beta-glucuronidase
   H2O + Propranolol Glucuronide => D-glucuronate + Propranolol  (cytosol)
   Genes: 1154912.3.1650_56.peg

126. Paroxetine Mii Glucuronide beta-glucuronidase
   H2O + Paroxetine Mii Glucuronide => D-glucuronate + H+ + Paroxetine Mii  (cytosol)
   Genes: 1154912.3.1650_56.peg

127. Paroxetine Mi Glucuronide beta-glucuronidase
   H2O + Paroxetine Mi Glucuronide => D-glucuronate + H+ + Paroxetine Mi  (cytosol)
   Genes: 1154912.3.1650_56.peg

128. pitavastatin-glucuronide beta-glucuronidase
   2 H2O + pitavastatin-glucuronide => 2 D-glucuronate + 2 H+ + pitavastatin  (cytosol)
   Genes: 1154912.3.1650_56.peg

129. pravastatin glucuronide beta-glucuronidase
   H2O + pravastatin glucuronide => D-glucuronate + pravastatin  (cytosol)
   Genes: 1154912.3.1650_56.peg

130. Lactam N-Glucuronide Of R406 beta-glucuronidase
   H2O + Lactam N-Glucuronide Of R406 => D-glucuronate + H+ + R406  (cytosol)
   Genes: 1154912.3.1650_56.peg

131. Glucuronide R529 beta-glucuronidase
   H2O + Glucuronide R529 => D-glucuronate + H+ + R529  (cytosol)
   Genes: 1154912.3.1650_56.peg

132. Regorafenib-glucuronide beta-glucuronidase
   H2O + regorafenib-N-ß-glucuronide => D-glucuronate + H+ + Regorafenib  (cytosol)
   Genes: 1154912.3.1650_56.peg

133. Repaglinide Acyl-Beta-D-Glucuronide beta-glucuronidase
   H2O + Repaglinide Acyl-Beta-D-Glucuronide => D-glucuronate + H+ + Repaglinide  (cytosol)
   Genes: 1154912.3.1650_56.peg

134. SKF 104557 Carbamyl Glucuronide beta-glucuronidase
   H2O + SKF 104557 Carbamyl Glucuronide => CO2 + D-glucuronate + H+ + SKF 104557 (N-Despropyl Ropinirole)  (cytosol)
   Genes: 1154912.3.1650_56.peg

135. SKF 96990 Glucuronide beta-glucuronidase
   H2O + SKF 96990 Glucuronide => D-glucuronate + SKF 96990  (cytosol)
   Genes: 1154912.3.1650_56.peg

136. SKF 89124 Glucuronide beta-glucuronidase
   H2O + SKF 89124 Glucuronide => D-glucuronate + Hydroxy Ropinirole  (cytosol)
   Genes: 1154912.3.1650_56.peg

137. rosuvastatin-glucuronide beta-glucuronidase
   2 H2O + rosuvastatin-glucuronide => 2 D-glucuronate + 2 H+ + rosuvastatin  (cytosol)
   Genes: 1154912.3.1650_56.peg

138. R-6-Hydroxywarfarin Glucuronate beta-glucuronidase
   R-6-Hydroxywarfarin Glucuronate + H2O => R-6-Hydroxywarfarin + D-glucuronate + 2 H+  (cytosol)
   Genes: 1154912.3.1650_56.peg

139. R-7-Hydroxy Warfarin Glucuronate beta-glucuronidase
   R-7-Hydroxy Warfarin Glucuronate + H2O => R-7-Hydroxywarfarin + D-glucuronate + 2 H+  (cytosol)
   Genes: 1154912.3.1650_56.peg

140. R-8-Hydroxywarfarin Glucuronate beta-glucuronidase
   R-8-Hydroxywarfarin Glucuronate + H2O => R-8-Hydroxywarfarin + D-glucuronate + 2 H+  (cytosol)
   Genes: 1154912.3.1650_56.peg

141. SCH 488128 beta-glucuronidase
   H2O + SCH 488128 => Ezetimibe + D-glucuronate  (cytosol)
   Genes: 1154912.3.1650_56.peg

142. SCH 57871 Glucuronide beta-glucuronidase
   H2O + SCH 57871 Glucuronide => D-glucuronate + SCH 57871  (cytosol)
   Genes: 1154912.3.1650_56.peg

143. Nw 1689 Acyl Glucuronide beta-glucuronidase
   H2O + Nw 1689 Acyl Glucuronide => D-glucuronate + H+ + Nw 1689 (N-Dealkylated Safinamide)  (cytosol)
   Genes: 1154912.3.1650_56.peg

144. Sulfathiazole Glucuronide beta-glucuronidase
   H2O + Sulfathiazole Glucuronide => D-glucuronate + Sulfathiazole  (cytosol)
   Genes: 1154912.3.1650_56.peg

145. simvastatin-acyl-glucuronide beta-glucuronidase
   H2O + simvastatin-acyl-glucuronide => D-glucuronate + H+ + simvastatin dihydroxy acid form  (cytosol)
   Genes: 1154912.3.1650_56.peg

146. 2-Sulfamoylacetylphenol Glucuronide beta-glucuronidase
   H2O + 2-Sulfamoylacetylphenol Glucuronide => D-glucuronate + H+ + 2-Sulfamoylacetylphenol  (cytosol)
   Genes: 1154912.3.1650_56.peg

147. SN38 glucuronide beta-glucuronidase
   H2O + SN38 glucuronide => D-glucuronate + H+ + SN-38  (cytosol)
   Genes: 1154912.3.1650_56.peg

148. Sulfinpyrazone Glucuronide beta-glucuronidase
   H2O + Sulfinpyrazone Glucuronide => D-glucuronate + Sulfinpyrazone  (cytosol)
   Genes: 1154912.3.1650_56.peg

149. Sulfinpyrazone Sulfone Glucuronide beta-glucuronidase
   H2O + Sulfinpyrazone Sulfone Glucuronide => D-glucuronate + Sulfinpyrazone Sulfone  (cytosol)
   Genes: 1154912.3.1650_56.peg

150. Sitagliptin M3 (Ether Glucuronide Conjugate Of A Hydroxylated Derivative) beta-glucuronidase
   H2O + Sitagliptin M3 (Ether Glucuronide Conjugate Of A Hydroxylated Derivative) => D-glucuronate + Sitagliptin  (cytosol)
   Genes: 1154912.3.1650_56.peg

151. Sitagliptin M4 (N-Carbomyl Glucuronide Conjugate) beta-glucuronidase
   H2O + H+ + Sitagliptin M4 (N-Carbomyl Glucuronide Conjugate) => CO2 + D-glucuronate + Sitagliptin  (cytosol)
   Genes: 1154912.3.1650_56.peg

152. S-4-Hydroxywarfarin Glucuronate beta-glucuronidase
   S-4-Hydroxywarfarin Glucuronate + H2O => S-4-Hydroxywarfarin + D-glucuronate + 2 H+  (cytosol)
   Genes: 1154912.3.1650_56.peg

153. S-6-Hydroxywarfarin Glucuronate beta-glucuronidase
   S-6-Hydroxywarfarin Glucuronate + H2O => S-6-Hydroxywarfarin + D-glucuronate + 2 H+  (cytosol)
   Genes: 1154912.3.1650_56.peg

154. N-(2-Methyl-3-Chlorophenyl)-Anthranilic Acid beta-glucuronidase
   H2O + N-(2-Methyl-3-Chlorophenyl)-Anthranilic Acid => D-glucuronate + H+ + Tolfenamic Acid  (cytosol)
   Genes: 1154912.3.1650_56.peg

155. Troglitazone Glucuronide beta-glucuronidase
   H2O + Troglitazone Glucuronide => D-glucuronate + Troglitazone  (cytosol)
   Genes: 1154912.3.1650_56.peg

156. N-(2-Hydroxymethyl-3-Chlorophenyl)-Anthranilic Acid beta-glucuronidase
   H2O + N-(2-Hydroxymethyl-3-Chlorophenyl)-Anthranilic Acid => D-glucuronate + H+ + Tolfenamic Acid 2  (cytosol)
   Genes: 1154912.3.1650_56.peg

157. N-(2-Hydroxymethyl-3-Chloro-4-Hydroxyphenyl)-Anthranilic Acid beta-glucuronidase
   H2O + N-(2-Hydroxymethyl-3-Chloro-4-Hydroxyphenyl)-Anthranilic Acid => D-glucuronate + H+ + Tolfenamic Acid 2A  (cytosol)
   Genes: 1154912.3.1650_56.peg

158. N-(2-Formyl-3-Chlorophenyl) Anthranilic Acid beta-glucuronidase
   H2O + N-(2-Formyl-3-Chlorophenyl) Anthranilic Acid => D-glucuronate + H+ + Tolfenamic Acid 3  (cytosol)
   Genes: 1154912.3.1650_56.peg

159. Tolfenamic Acid M4A beta-glucuronidase
   H2O + Tolfenamic Acid M4A => D-glucuronate + H+ + Tolfenamic Acid 1A  (cytosol)
   Genes: 1154912.3.1650_56.peg

160. N-(2-Methyl-3- Chloro-4-Hydroxyphenyl)-Anthranilic Acid beta-glucuronidase
   H2O + N-(2-Methyl-3- Chloro-4-Hydroxyphenyl)-Anthranilic Acid => D-glucuronate + H+ + Tolfenamic Acid 1A  (cytosol)
   Genes: 1154912.3.1650_56.peg

161. Tolfenamic Acid M5A beta-glucuronidase
   H2O + Tolfenamic Acid M5A => D-glucuronate + Tolfenamic Acid 1B  (cytosol)
   Genes: 1154912.3.1650_56.peg

162. Tolfenamic Acid M5B beta-glucuronidase
   H2O + Tolfenamic Acid M5B => D-glucuronate + N-(2-Methyl-3-Chloro-5-Hydroxyphenyl)-Anthranilic Acid  (cytosol)
   Genes: 1154912.3.1650_56.peg

163. N-(2-Methyl-3-Chloro-5-Hydroxyphenyl)-Anthranilic Acid beta-glucuronidase
   H2O + N-(2-Methyl-3-Chloro-5-Hydroxyphenyl)-Anthranilic Acid => D-glucuronate + H+ + Tolfenamic Acid 1B  (cytosol)
   Genes: 1154912.3.1650_56.peg

164. N-(2-Carboxy-3-Chlorophenyl)-Anthranilic Acid beta-glucuronidase
   H2O + N-(2-Carboxy-3-Chlorophenyl)-Anthranilic Acid => D-glucuronate + H+ + Tolfenamic Acid 4  (cytosol)
   Genes: 1154912.3.1650_56.peg

165. N-(2-Methyl-3-Chloro-4-Metoxyphenyl)-Anthranilic Acid beta-glucuronidase
   H2O + N-(2-Methyl-3-Chloro-4-Metoxyphenyl)-Anthranilic Acid => D-glucuronate + H+ + Tolfenamic Acid 1X  (cytosol)
   Genes: 1154912.3.1650_56.peg

166. Telmisartan Glucuronide beta-glucuronidase
   H2O + Telmisartan Glucuronide => D-glucuronate + H+ + Telmisartan  (cytosol)
   Genes: 1154912.3.1650_56.peg

167. Tolcapone N-Acetyl Amino Glucuronide beta-glucuronidase
   H2O + Tolcapone N-Acetyl Amino Glucuronide => D-glucuronate + Tolcapone N-Acetyl Amino Metabolite  (cytosol)
   Genes: 1154912.3.1650_56.peg

168. Tolcapone Amine Glucuronide beta-glucuronidase
   H2O + Tolcapone Amine Glucuronide => D-glucuronate + Tolcapone Amine Derivative  (cytosol)
   Genes: 1154912.3.1650_56.peg

169. Tolcapone 3-Beta-D-Glucuronide beta-glucuronidase
   H2O + Tolcapone 3-Beta-D-Glucuronide => D-glucuronate + Tolcapone  (cytosol)
   Genes: 1154912.3.1650_56.peg

170. Tempol 1-O-Glucuronide And 4-O-Glucoside beta-glucuronidase
   H2O + Tempol 1-O-Glucuronide And 4-O-Glucoside => D-glucuronate + H+ + Tempol 4-O-Glucoside  (cytosol)
   Genes: 1154912.3.1650_56.peg

171. Tempol 4-O-Glucuronide beta-glucuronidase
   H2O + Tempol 4-O-Glucuronide => D-glucuronate + H+ + Tempol Hydroxylamine  (cytosol)
   Genes: 1154912.3.1650_56.peg

172. thiomethyl-sulphoxide-acetaminophen-glucuronide beta-glucuronidase
   H2O + thiomethyl-sulphoxide-acetaminophen-glucuronide => D-glucuronate + thiomethyl-sulphoxide-conjugate-acetaminophen  (cytosol)
   Genes: 1154912.3.1650_56.peg

173. Eltrombopag M3 (Glucuronide Conjugate) beta-glucuronidase
   2 S-Adenosyl-L-homocysteine + Eltrombopag M3 (Glucuronide Conjugate) + 4 H+ + 2 NADH => 2 S-Adenosyl-L-methionine + D-glucuronate + 2 NAD+ + Sb-611855 (Intermediate Of M3)  (cytosol)
   Genes: 1154912.3.1650_56.peg

174. glucuronide-conjugate of 3-methoxy-acetaminophen beta-glucuronidase
   S-Adenosyl-L-methionine + glucuronide-conjugate of 3-methoxy-acetaminophen + H2O => 3-methoxy-acetaminophen + S-Adenosyl-L-homocysteine + D-glucuronate + H+  (cytosol)
   Genes: 1154912.3.1650_56.peg